superpathway of purine nucleotides de novo biosynthesis II in Lactiplantibacillus plantarum WCFS1
Subsystem of Generated from BioCyc Pathway/Genome Database (SystemsBioinformatics/pub-data), a genome-scale metabolic model of Lactiplantibacillus plantarum WCFS1. It holds 9 reactions and 12 genes.
The model file names no subsystems; reactions are grouped by the subsystem or pathway that their identifiers have in BiGG, VMH, KEGG or MetaCyc, so a group may be only a fragment of its pathway.

- GDP + ATP <-> GTP + ADP in the CCO-CYTOSOL. ATP:nucleoside-diphosphate phosphatransferase (EC 2.7.4.6), encoded by lp_0242. BIOCYC: GDPKIN-RXN
- 5-amino-1-(5-phospho-D-ribosyl)imidazole-4-carboxylate + L-aspartate + ATP -> 5'-phosphoribosyl-4-(N-succinocarboxamide)-5-aminoimidazole + phosphate + ADP + H+ in the CCO-CYTOSOL. 1-(5-Phosphoribosyl)-5-amino-4-carboxyimidazole:L-aspartate ligase (EC 6.3.2.6), encoded by lp_2727. BIOCYC: SAICARSYN-RXN
- 5'-phosphoribosyl-4-(N-succinocarboxamide)-5-aminoimidazole <-> fumarate + 5-amino-1-(5-phospho-D-ribosyl)imidazole-4-carboxamide in the CCO-CYTOSOL. 1-(5'-Phosphoribosyl)-5-amino-4-(N-succinocarboxamide)-imidazole (EC 4.3.2.2), encoded by lp_3269. BIOCYC: AICARSYN-RXN
- glycine + 5-phospho-beta-D-ribosylamine + ATP -> N1-(5-phospho-beta-D-ribosyl)glycinamide + phosphate + ADP + H+ in the CCO-CYTOSOL. 5-Phospho-D-ribosylamine:glycine ligase (ADP-forming) (EC 6.3.4.13), encoded by lp_2719. BIOCYC: GLYRIBONUCSYN-RXN
- GMP + ATP <-> GDP + ADP in the CCO-CYTOSOL. ATP:(d)GMP phosphotransferase (EC 2.7.4.8), encoded by (lp_0866) or (lp_1612). BIOCYC: GUANYL-KIN-RXN
- N2-formyl-N1-(5-phospho-beta-D-ribosyl)glycinamide + L-glutamine + H2O + ATP -> 2-(formamido)-N1-(5-phospho-beta-D-ribosyl)acetamidine + L-glutamate + phosphate + ADP + H+ in the CCO-CYTOSOL. 5'-Phosphoribosylformylglycinamide:L-glutamine amido-ligase (EC 6.3.5.3), encoded by (lp_2724) or (lp_2725) or (lp_2726). BIOCYC: FGAMSYN-RXN
- 5-phospho-beta-D-ribosylamine + L-glutamate + diphosphate <-> 5-phospho-alpha-D-ribose 1-diphosphate + L-glutamine + H2O in the CCO-CYTOSOL. 5-Phosphoribosylamine:pyrophosphate phosphoribosyltransferase (EC 2.4.2.14), encoded by lp_2723. BIOCYC: PRPPAMIDOTRANS-RXN
- XMP + L-glutamine + H2O + ATP -> GMP + L-glutamate + AMP + 2 H+ + diphosphate in the CCO-CYTOSOL. Xanthosine-5'-phosphate:L-glutamine amido-ligase (AMP-forming) (EC 6.3.5.2), encoded by lp_0914. BIOCYC: GMP-SYN-GLUT-RXN
- 2-(formamido)-N1-(5-phospho-beta-D-ribosyl)acetamidine + ATP -> 5-amino-1-(5-phospho-beta-D-ribosyl)imidazole + phosphate + ADP + H+ in the CCO-CYTOSOL. 2-(Formamido)-N1-(5-phosphoribosyl)acetamidine cyclo-ligase (EC 6.3.3.1), encoded by lp_2722. BIOCYC: AIRS-RXN

Genes: lp_3269, lp_0242, lp_0866, lp_1612, lp_2727, lp_2724, lp_2725, lp_2726, lp_2723, lp_2722, lp_2719, lp_0914